1950481.0 (lanl/friendlyNets): Pantothenate and CoA biosynthesis
Organism: Bacteroidales bacterium UBA3300
8 reactions and 6 genes.
The model file names no subsystems; reactions are grouped by the subsystem or pathway that their identifiers have in BiGG, VMH, KEGG or MetaCyc, so a group may be only a fragment of its pathway.

- PAN + ATP → 4-phosphopantothenate + ADP + H+ in the cytosol. ATP:pantothenate 4'-phosphotransferase (EC 2.7.1.33), encoded by MDA3821836.1.
- N-Pantothenoylcysteine + ATP → (R)-4'-Phosphopantothenoyl-L-cysteine + ADP + H+ in the cytosol. ATP:pantothenate 4'-phosphotransferase (EC 2.7.1.33), encoded by MDA3821836.1.
- Pantetheine + ATP → ADP + H+ + Phosphopantetheine in the cytosol. ATP:pantothenate 4'-phosphotransferase (EC 2.7.1.33, 2.7.1.34), encoded by MDA3821836.1.
- ALCTT + NADPH + H+ ⇌ NADP + 2,3-Dihydroxy-isovalerate in the cytosol. 2,3-Dihydroxy-3-methylbutanoate:NADP+ oxidoreductase (isomerizing) (EC 1.1.1.86), encoded by MDA3824013.1.
- 2,3-Dihydroxy-isovalerate → 3-Methyl-2-oxobutanoate + H2O in the cytosol. 2,3-Dihydroxy-3-methylbutanoate hydro-lyase (EC 4.2.1.9), encoded by MDA3821355.1 or MDA3821848.1.
- H2O + 3-Methyl-2-oxobutanoate + 5-10-Methylenetetrahydrofolate ⇌ 2-Dehydropantoate + Tetrahydrofolate in the cytosol. 5,10-Methylenetetrahydrofolate:3-methyl-2-oxobutanoate hydroxymethyltransferase (EC 2.1.2.11), encoded by MDA3822024.1.
- H2O + ACP → Phosphopantetheine + apo-ACP + 2 H+ in the cytosol. [Acyl-carrier-protein] 4'-pantetheine-phosphohydrolase (EC 3.1.4.14), encoded by MDA3821927.1.
- CoA + apo-ACP → Adenosine 3-5-bisphosphate + ACP in the cytosol. CoA:apo-[acyl-carrier-protein] pantetheinephosphotransferase (EC 2.7.8.-, 2.7.8.7), no gene assigned.

Genes: MDA3821355.1, MDA3821848.1, MDA3821927.1, MDA3821836.1, MDA3822024.1, MDA3824013.1